One subsystem of KBase model GCF_000266905.1, a genome-scale metabolic model of Mycolicibacterium chubuense NBB4: 3 reactions and 10 genes.
The model file names no subsystems; reactions are grouped by the subsystem or pathway that their identifiers have in BiGG, VMH, KEGG or MetaCyc, so a group may be only a fragment of its pathway.

1. ATP:D-tagatose-6-phosphate 1-phosphotransferase, EC 2.7.1.11, 2.7.1.144, 2.7.1.56
   ATP + D-Tagatose 6-phosphate ⇌ ADP + H+ + D-Tagatose 1,6-biphosphate  (cytosol)
   Genes: (MYCCH_RS07355 and MYCCH_RS00410) or MYCCH_RS08965

2. UDPglucose 4-epimerase, EC 5.1.3.2
   UDP-glucose ⇌ UDP-galactose  (cytosol)
   Genes: MYCCH_RS15795 and MYCCH_RS17965 and MYCCH_RS23225 and MYCCH_RS22655 and MYCCH_RS06310 and MYCCH_RS19840

3. UDP-D-galactopyranose furanomutase, EC 5.4.99.9
   UDP-galactose ⇌ UDP-D-galacto-1,4-furanose  (cytosol)
   Genes: MYCCH_RS24505

Genes: MYCCH_RS07355, MYCCH_RS00410, MYCCH_RS08965, MYCCH_RS15795, MYCCH_RS17965, MYCCH_RS23225, MYCCH_RS22655, MYCCH_RS06310, MYCCH_RS19840, MYCCH_RS24505

Subsystem: Galactose metabolism